Cardiolipin Biosynthesis CL(14:0/15:0/16:0/24:0) (SMP0273768)

Organism: Mus musculus
Category: Metabolite Pathway / Metabolic

Description:
Cardiolipin (CL) is an important component of the inner mitochondrial membrane where it constitutes about 20% of the total lipid composition. It is essential for the optimal function of numerous enzymes that are involved in mitochondrial energy metabolism (Wikipedia). Cardiolipin biosynthesis occurs mainly in the mitochondria, but there also exists an alternative synthesis route for CDP-diacylglycerol that takes place in the endoplasmic reticulum. This second route may supplement this pathway. All membrane-localized enzymes are coloured dark green in the image. First, dihydroxyacetone phosphate (or glycerone phosphate) from glycolysis is used by the cytosolic enzyme glycerol-3-phosphate dehydrogenase [NAD(+)] to synthesize sn-glycerol 3-phosphate. Second, the mitochondrial outer membrane enzyme glycerol-3-phosphate acyltransferase esterifies an acyl-group to the sn-1 position of sn-glycerol 3-phosphate to form 1-acyl-sn-glycerol 3-phosphate (lysophosphatidic acid or LPA). Third, the enzyme 1-acyl-sn-glycerol-3-phosphate acyltransferase converts LPA into phosphatidic acid (PA or 1,2-diacyl-sn-glycerol 3-phosphate) by esterifying an acyl-group to the sn-2 position of the glycerol backbone. PA is then transferred to the inner mitochondrial membrane to continue cardiolipin synthesis. Fourth, magnesium-dependent phosphatidate cytidylyltransferase catalyzes the conversion of PA into CDP-diacylglycerol. Fifth, CDP-diacylglycerol--glycerol-3-phosphate 3-phosphatidyltransferase synthesizes phosphatidylglycerophosphate (PGP). Sixth, phosphatidylglycerophosphatase and protein-tyrosine phosphatase dephosphorylates PGP to form phosphatidylglycerol (PG). Last, cardiolipin synthase catalyzes the synthesis of cardiolipin by transferring a phosphatidyl group from a second CDP-diacylglycerol to PG. It requires a divalent metal cation cofactor.

Proteins:
Glycerol-3-phosphate dehydrogenase [NAD(+)], cytoplasmic (Gpd1, P13707); Glycerol-3-phosphate dehydrogenase [NAD(+)], cytoplasmic (Gpd1, Q5DTS5); 1-Acyl-sn-glycerol-3-phosphate acyltransferase epsilon (Agpat5, Q9D1E8); 1-acyl-sn-glycerol-3-phosphate acyltransferase epsilon (Agpat5, Q8CGN6); Phosphatidate cytidylyltransferase 2 (Cds2, Q99L43); Phosphatidate cytidylyltransferase 2 (Cds2, Q6NSU1); CDP-diacylglycerol--glycerol-3-phosphate 3-phosphatidyltransferase, mitochondrial (Pgs1, Q8BHF7); CDP-diacylglycerol--glycerol-3-phosphate 3-phosphatidyltransferase, mitochondrial (Pgs1, Q8R4R7); Phosphatidylglycerophosphatase and protein-tyrosine phosphatase 1 (Ptpmt1, Q66GT5); Phosphatidylglycerophosphatase and protein-tyrosine phosphatase 1 (Ptpmt1, Q9D622); Glycerol-3-phosphate acyltransferase; Cardiolipin synthase

Genes in the diagram:
Gpam, Crls1

Metabolites:
CDP-DG(14:0/15:0); CDP-DG(16:0/24:0); Coenzyme A; Cytidine monophosphate; Cytidine triphosphate; Dihydroxyacetone phosphate; Glycerol 3-phosphate; Hydrogen Ion; LysoPA(14:0/0:0); NAD; NADH; PA(14:0/15:0); Pentadecanoyl-CoA; PG(16:0/16:0); PGP(14:0/15:0); Phosphate; Pyrophosphate; Tetradecanoyl-CoA ; Water

Reactions among these elements:
1. Dihydroxyacetone phosphate + NADH => Glycerol 3-phosphate + NAD; catalyst: Glycerol-3-phosphate dehydrogenase [NAD(+)], cytoplasmic (Gpd1)
2. CDP-DG(14:0/15:0) + Glycerol 3-phosphate => PGP(14:0/15:0) + Cytidine monophosphate; catalyst: CDP-diacylglycerol--glycerol-3-phosphate 3-phosphatidyltransferase, mitochondrial
3. Tetradecanoyl-CoA  + Glycerol 3-phosphate => Coenzyme A + LysoPA(14:0/0:0); catalyst: Glycerol-3-phosphate acyltransferase (Gpam), glycerol-3-phosphate acyltransferase
4. LysoPA(14:0/0:0) + Pentadecanoyl-CoA => Coenzyme A + PA(14:0/15:0); catalyst: 1-Acyl-sn-glycerol-3-phosphate acyltransferase epsilon

References:
PMID 3027100, PMID 3755721, PMID 3015943, PMID 1721057, PMID 16682971, PMID 16141072